Pathway: Metabolic pathways - Acinetobacter defluvii (part 7 of 7)
KEGG pathway adv01100
Organism: Acinetobacter defluvii (Prokaryotes > Bacteria > other Gammaproteobacteria > Acinetobacter)
Derived from the reference map by orthology, which does not show that the pathway is active here.

Further reactions:
  4-Aminobutyraldehyde <=> 4-Aminobutanoate. 4-Aminobutyraldehyde + NADP+ + H2O <=> 4-Aminobutanoate + NADPH + H+ (R01986, EC 1.2.1.3). Catalysed by aldehyde dehydrogenase (NAD+): DJ533_01705, DJ533_16225.
  4-Aminobutyraldehyde <=> 4-Aminobutanoate. 4-Aminobutyraldehyde + NAD+ + H2O <=> 4-Aminobutanoate + NADH + H+ (R02549, EC 1.2.1.3). Catalysed by aldehyde dehydrogenase (NAD+): DJ533_01705, DJ533_16225.
  3,4-Dihydroxymandelaldehyde <=> 3,4-Dihydroxyphenylethyleneglycol. 3,4-Dihydroxyphenylethyleneglycol + NAD+ <=> 3,4-Dihydroxymandelaldehyde + NADH + H+ (R04880, EC 1.1.1.1). Catalysed by S-(hydroxymethyl)glutathione dehydrogenase / alcohol dehydrogenase: DJ533_09795; alcohol dehydrogenase: DJ533_10080.
  3'-Phosphoadenylyl sulfate <=> Adenylyl sulfate. 3'-Phosphoadenylyl sulfate + H2O <=> Adenylyl sulfate + Orthophosphate (R00508, EC 3.1.3.7). Catalysed by 3'(2'), 5'-bisphosphate nucleotidase: DJ533_09505.
  sn-Glycerol 3-phosphate <=> Glycerone phosphate. sn-Glycerol 3-phosphate + NAD+ <=> Glycerone phosphate + NADH + H+ (R00842, EC 1.1.1.94). Catalysed by glycerol-3-phosphate dehydrogenase (NAD(P)+): DJ533_11785.
  sn-Glycerol 3-phosphate <=> Glycerone phosphate. sn-Glycerol 3-phosphate + NADP+ <=> Glycerone phosphate + NADPH + H+ (R00844, EC 1.1.1.94). Catalysed by glycerol-3-phosphate dehydrogenase (NAD(P)+): DJ533_11785.
  sn-Glycerol 3-phosphate <=> Glycerol. ATP + Glycerol <=> ADP + sn-Glycerol 3-phosphate (R00847, EC 2.7.1.30). Catalysed by glycerol kinase: glpK (DJ533_06540).
  sn-Glycerol 3-phosphate <=> Glycerone phosphate. sn-Glycerol 3-phosphate + FAD <=> Glycerone phosphate + FADH2 (R00848, EC 1.1.5.3). Catalysed by glycerol-3-phosphate dehydrogenase: DJ533_14120.
  1-Organyl-2-lyso-sn-glycero-3-phosphocholine <=> 1-Radyl-2-acyl-sn-glycero-3-phosphocholine. 1-Radyl-2-acyl-sn-glycero-3-phosphocholine + H2O <=> 1-Organyl-2-lyso-sn-glycero-3-phosphocholine + Carboxylate (R07387, EC 3.1.1.4). Catalysed by phospholipase A1/A2: DJ533_11255.
  1,2-Diacyl-sn-glycerol <=> Phosphatidate. ATP + 1,2-Diacyl-sn-glycerol <=> ADP + Phosphatidate (R02240, EC 2.7.1.107). Catalysed by diacylglycerol kinase (ATP): DJ533_07180.
  CDP-diacylglycerol <=> Phosphatidylglycerophosphate. CDP-diacylglycerol + sn-Glycerol 3-phosphate <=> CMP + Phosphatidylglycerophosphate (R01801, EC 2.7.8.5). Catalysed by CDP-diacylglycerol---glycerol-3-phosphate 3-phosphatidyltransferase: pgsA (DJ533_03980).
  Phosphatidylglycerophosphate <=> Phosphatidylglycerol. Phosphatidylglycerophosphate + H2O <=> Phosphatidylglycerol + Orthophosphate (R02029, EC 3.1.3.27). Catalysed by phosphatidylglycerophosphatase A: DJ533_18040.
  Cardiolipin <=> Phosphatidylglycerol. Phosphatidylglycerol + Phosphatidylethanolamine <=> Cardiolipin + Ethanolamine (R11062, EC 2.7.8.-). Catalysed by cardiolipin synthase C: DJ533_05735, DJ533_09790.
  D-Glucose 6-phosphate <=> D-Fructose 6-phosphate (R00771, EC 5.3.1.9). Catalysed by glucose-6-phosphate isomerase: DJ533_18065.
  Cys-Gly <=> Glycine + L-Cysteine. Cys-Gly + H2O <=> L-Cysteine + Glycine (R00899, EC 3.4.11.1, 3.4.11.2). Catalysed by leucyl aminopeptidase: DJ533_04140; aminopeptidase N: pepN (DJ533_09900).
  Glutathione <=> R-S-Glutathione. RX + Glutathione <=> Halide + R-S-Glutathione (R03522, EC 2.5.1.18). Catalysed by glutathione S-transferase: DJ533_03170, DJ533_08150, DJ533_09345, DJ533_09720, DJ533_12950, DJ533_14455.
  R-S-Cysteinylglycine <=> S-Substituted L-cysteine. R-S-Cysteinylglycine + H2O <=> S-Substituted L-cysteine + Glycine (R04951, EC 3.4.11.1, 3.4.11.2). Catalysed by leucyl aminopeptidase: DJ533_04140; aminopeptidase N: pepN.
  Glutathione disulfide <=> Glutathione. 2 Glutathione + NADP+ <=> Glutathione disulfide + NADPH + H+ (R00115, EC 1.8.1.7). Catalysed by glutathione reductase (NADPH): DJ533_01905.
  Glutathione disulfide <=> Glutathione. Hydrogen peroxide + 2 Glutathione <=> Glutathione disulfide + 2 H2O (R00274, EC 1.11.1.9). Catalysed by glutathione peroxidase: DJ533_03595, DJ533_12260.
  Nitroalkane <=> Nitrite. Ethylnitronate + Oxygen + Reduced FMN <=> Acetaldehyde + Nitrite + FMN + H2O (R00025, EC 1.13.12.16). Catalysed by nitronate monooxygenase: DJ533_12460.
  L-Asparagine <=> L-Aspartate. L-Asparagine + H2O <=> L-Aspartate + Ammonia (R00485, EC 3.5.1.1, 3.5.1.38). Catalysed by L-asparaginase: DJ533_16745; glutamin-(asparagin-)ase: DJ533_12280.
  ITP <=> IMP. ITP + H2O <=> IMP + Diphosphate (R00720, EC 3.6.1.66). Catalysed by XTP/dITP diphosphohydrolase: rdgB; nucleoside triphosphate diphosphatase: mazG.
  ITP <=> IDP. ATP + IDP <=> ADP + ITP (R00722, EC 2.7.4.6). Catalysed by nucleoside-diphosphate kinase: DJ533_15590.
  Ethanol <=> Acetaldehyde. Ethanol + NADP+ <=> Acetaldehyde + NADPH + H+ (R00746, EC 1.1.1.2). Catalysed by alcohol/geraniol dehydrogenase (NADP+): DJ533_02745.
  Ethanol <=> Acetaldehyde. Ethanol + NAD+ <=> Acetaldehyde + NADH + H+ (R00754, EC 1.1.1.1). Catalysed by S-(hydroxymethyl)glutathione dehydrogenase / alcohol dehydrogenase: DJ533_09795; alcohol dehydrogenase: DJ533_10080.
  ADP-ribose <=> D-Ribose 5-phosphate. ADP-ribose + H2O <=> AMP + D-Ribose 5-phosphate (R01054, EC 3.6.1.13, 3.6.1.-). Catalysed by ADP-ribose diphosphatase: DJ533_04255.
  Butanal <=> Butanoyl-CoA. Butanal + CoA + NAD+ <=> Butanoyl-CoA + NADH + H+ (R01172, EC 1.2.1.10, 1.2.1.87). Catalysed by acetaldehyde dehydrogenase: DJ533_01785; acetaldehyde/propanal dehydrogenase: DJ533_16965.
  O-Acetyl-L-homoserine <=> L-Homocysteine. O-Acetyl-L-homoserine + Hydrogen sulfide <=> L-Homocysteine + Acetate (R01287, EC 2.5.1.49). Catalysed by O-acetylhomoserine (thiol)-lyase: DJ533_17630.
  Acyl-[acyl-carrier protein] <=> trans-2,3-Dehydroacyl-[acyl-carrier protein]. Acyl-[acyl-carrier protein] + NADP+ <=> trans-2,3-Dehydroacyl-[acyl-carrier protein] + NADPH + H+ (R01404, EC 1.3.1.10). Catalysed by enoyl-[acyl-carrier protein] reductase I: DJ533_15680.
  Cob(I)alamin <=> Cobamide coenzyme. ATP + Cob(I)alamin <=> Triphosphate + Cobamide coenzyme (R01492, EC 2.5.1.17). Catalysed by cob(I)alamin adenosyltransferase: DJ533_05470.
  Deoxycytidine <=> dCMP. dCMP + H2O <=> Deoxycytidine + Orthophosphate (R01664, EC 3.1.3.5). Catalysed by 5'-nucleotidase: DJ533_13550; 5'/3'-nucleotidase: surE; 5'-nucleotidase / UDP-sugar diphosphatase: DJ533_02580.
  Pyridoxal <=> Pyridoxamine. Pyridoxamine + H2O + Oxygen <=> Pyridoxal + Ammonia + Hydrogen peroxide (R01710, EC 1.4.3.5). Catalysed by pyridoxamine 5'-phosphate oxidase: pdxH.
  Pyridoxal <=> Pyridoxine. Pyridoxine + Oxygen <=> Pyridoxal + Hydrogen peroxide (R01711, EC 1.4.3.5). Catalysed by pyridoxamine 5'-phosphate oxidase: pdxH.
  (R)-S-Lactoylglutathione <=> (R)-Lactate. (R)-S-Lactoylglutathione + H2O <=> Glutathione + (R)-Lactate (R01736, EC 3.1.2.6). Catalysed by hydroxyacylglutathione hydrolase: DJ533_04650, gloB (DJ533_08275).
  2-Keto-D-gluconic acid <=> D-Gluconic acid. D-Gluconic acid + NADP+ <=> 2-Keto-D-gluconic acid + NADPH + H+ (R01739, EC 1.1.1.215). Catalysed by glyoxylate/hydroxypyruvate/2-ketogluconate reductase: DJ533_11740.
  O-Acetyl-L-homoserine <=> L-Homoserine. Acetyl-CoA + L-Homoserine <=> CoA + O-Acetyl-L-homoserine (R01776, EC 2.3.1.31). Catalysed by homoserine O-acetyltransferase/O-succinyltransferase: DJ533_16445.
  O-Acetyl-L-homoserine <=> L-Homocysteine. O-Acetyl-L-homoserine + Thiosulfate + Thioredoxin + H+ <=> L-Homocysteine + Sulfite + Thioredoxin disulfide + Acetate (R02026). Catalysed by O-acetylhomoserine (thiol)-lyase: DJ533_17630.
  Imidazole-4-acetaldehyde <=> Imidazole-4-acetate. Imidazole-4-acetaldehyde + NAD+ + H2O <=> Imidazole-4-acetate + NADH + H+ (R04065, EC 1.2.1.3). Catalysed by aldehyde dehydrogenase (NAD+): DJ533_01705, DJ533_16225.
  Arachidonate <=> Phosphatidylcholine. Phosphatidylcholine + H2O <=> 1-Acyl-sn-glycero-3-phosphocholine + Arachidonate (R01317, EC 3.1.1.4). Catalysed by phospholipase A1/A2: DJ533_11255.
  Nicotinamide-beta-riboside <=> Nicotinamide D-ribonucleotide. Nicotinamide D-ribonucleotide + H2O <=> Nicotinamide-beta-riboside + Orthophosphate (R02323, EC 3.1.3.5). Catalysed by 5'-nucleotidase: DJ533_13550; 5'/3'-nucleotidase: surE; 5'-nucleotidase / UDP-sugar diphosphatase: DJ533_02580.
  Nicotinamide D-ribonucleotide <=> NAD+. NAD+ + H2O <=> AMP + Nicotinamide D-ribonucleotide (R00103, EC 3.6.1.22, 3.6.1.9). Catalysed by NAD+ diphosphatase: nudC; nucleoside triphosphate diphosphatase: mazG.
  Nicotinamide D-ribonucleotide <=> Nicotinate D-ribonucleotide. Nicotinamide D-ribonucleotide + H2O <=> Nicotinate D-ribonucleotide + Ammonia (R02322, EC 3.5.1.42). Catalysed by nicotinamide-nucleotide amidase: DJ533_11065.
  Deoxyuridine <=> dUMP. dUMP + H2O <=> Deoxyuridine + Orthophosphate (R02102, EC 3.1.3.5). Catalysed by 5'-nucleotidase: DJ533_13550; 5'/3'-nucleotidase: surE; 5'-nucleotidase / UDP-sugar diphosphatase: DJ533_02580.
  (R)-S-Lactoylglutathione <=> Methylglyoxal. (R)-S-Lactoylglutathione <=> Glutathione + Methylglyoxal (R02530, EC 4.4.1.5). Catalysed by lactoylglutathione lyase: gloA (DJ533_08105).
  beta-D-Fructose 6-phosphate <=> alpha-D-Glucose 6-phosphate. alpha-D-Glucose 6-phosphate <=> beta-D-Fructose 6-phosphate (R02740, EC 5.3.1.9). Catalysed by glucose-6-phosphate isomerase: DJ533_18065.
  3-Oxoacyl-[acyl-carrier protein] <=> (3R)-3-Hydroxyacyl-[acyl-carrier protein]. (3R)-3-Hydroxyacyl-[acyl-carrier protein] + NADP+ <=> 3-Oxoacyl-[acyl-carrier protein] + NADPH + H+ (R02767, EC 1.1.1.100). Catalysed by 3-oxoacyl-[acyl-carrier protein] reductase: DJ533_10230, DJ533_11620, fabG.
  (3R)-3-Hydroxyacyl-[acyl-carrier protein] <=> trans-2,3-Dehydroacyl-[acyl-carrier protein]. (3R)-3-Hydroxyacyl-[acyl-carrier protein] <=> trans-2,3-Dehydroacyl-[acyl-carrier protein] + H2O (R10208, EC 4.2.1.59). Catalysed by 3-hydroxyacyl-[acyl-carrier-protein] dehydratase: fabZ.
  UDP-N-acetylmuramoyl-L-alanine <=> UDP-N-acetylmuramoyl-L-alanyl-D-glutamate. ATP + UDP-N-acetylmuramoyl-L-alanine + D-Glutamate <=> ADP + Orthophosphate + UDP-N-acetylmuramoyl-L-alanyl-D-glutamate (R02783, EC 6.3.2.9). Catalysed by UDP-N-acetylmuramoylalanine--D-glutamate ligase: DJ533_04225.
  UDP-N-acetylmuramoyl-L-alanyl-gamma-D-glutamyl-L-lysine <=> UDPMurNAc(oyl-L-Ala-D-gamma-Glu-L-Lys-D-Ala-D-Ala). ATP + UDP-N-acetylmuramoyl-L-alanyl-gamma-D-glutamyl-L-lysine + D-Alanyl-D-alanine <=> ADP + Orthophosphate + UDPMurNAc(oyl-L-Ala-D-gamma-Glu-L-Lys-D-Ala-D-Ala) (R04573, EC 6.3.2.10). Catalysed by UDP-N-acetylmuramoyl-tripeptide--D-alanyl-D-alanine ligase: murF.
  UDPMurNAc(oyl-L-Ala-D-gamma-Glu-L-Lys-D-Ala-D-Ala) <=> MurAc(oyl-L-Ala-D-gamma-Glu-L-Lys-D-Ala-D-Ala)-diphospho-undecaprenol. UDPMurNAc(oyl-L-Ala-D-gamma-Glu-L-Lys-D-Ala-D-Ala) + di-trans,poly-cis-Undecaprenyl phosphate <=> UMP + MurAc(oyl-L-Ala-D-gamma-Glu-L-Lys-D-Ala-D-Ala)-diphospho-undecaprenol (R05629, EC 2.7.8.13). Catalysed by phospho-N-acetylmuramoyl-pentapeptide-transferase: DJ533_17545.
  MurAc(oyl-L-Ala-D-gamma-Glu-L-Lys-D-Ala-D-Ala)-diphospho-undecaprenol <=> Undecaprenyl-diphospho-N-acetylmuramoyl-(N-acetylglucosamine)-L-alanyl-gamma-D-glutamyl-L-lysyl-D-alanyl-D-alanine. MurAc(oyl-L-Ala-D-gamma-Glu-L-Lys-D-Ala-D-Ala)-diphospho-undecaprenol + UDP-N-acetyl-alpha-D-glucosamine <=> Undecaprenyl-diphospho-N-acetylmuramoyl-(N-acetylglucosamine)-L-alanyl-gamma-D-glutamyl-L-lysyl-D-alanyl-D-alanine + UDP (R05662, EC 2.4.1.227). Catalysed by UDP-N-acetylglucosamine--N-acetylmuramyl-(pentapeptide) pyrophosphoryl-undecaprenol N-acetylglucosamine transferase: murG.
  XTP <=> Xanthosine 5'-phosphate. XTP + H2O <=> Xanthosine 5'-phosphate + Diphosphate (R02720, EC 3.6.1.66). Catalysed by XTP/dITP diphosphohydrolase: rdgB.
  Pantetheine <=> Pantetheine 4'-phosphate. ATP + Pantetheine <=> ADP + Pantetheine 4'-phosphate (R02971, EC 2.7.1.33). Catalysed by type III pantothenate kinase: DJ533_14930.
  UDP-N-acetylmuramoyl-L-alanine <=> UDP-N-acetylmuramate. ATP + UDP-N-acetylmuramate + L-Alanine <=> ADP + Orthophosphate + UDP-N-acetylmuramoyl-L-alanine (R03193, EC 6.3.2.8). Catalysed by UDP-N-acetylmuramate--alanine ligase: murC (DJ533_03010).
  4-Trimethylammoniobutanal <=> 4-Trimethylammoniobutanoate. 4-Trimethylammoniobutanal + NAD+ + H2O <=> 4-Trimethylammoniobutanoate + NADH + H+ (R03283, EC 1.2.1.3). Catalysed by aldehyde dehydrogenase (NAD+): DJ533_01705, DJ533_16225.
  3-Hydroxyphenylacetate <=> 3,4-Dihydroxyphenylacetate. 3-Hydroxyphenylacetate + Oxygen + NADH + H+ <=> 3,4-Dihydroxyphenylacetate + NAD+ + H2O (R03299, EC 1.14.14.9). Catalysed by 4-hydroxyphenylacetate 3-monooxygenase: DJ533_16250.
  3-(2,3-Dihydroxyphenyl)propanoate <=> 2-Hydroxy-6-oxonona-2,4-diene-1,9-dioate. 3-(2,3-Dihydroxyphenyl)propanoate + Oxygen <=> 2-Hydroxy-6-oxonona-2,4-diene-1,9-dioate (R04376, EC 1.13.11.16). Catalysed by 2,3-dihydroxyphenylpropionate 1,2-dioxygenase: DJ533_16910.
  2-Carboxy-2,5-dihydro-5-oxofuran-2-acetate <=> 2-Oxo-2,3-dihydrofuran-5-acetate. 2-Carboxy-2,5-dihydro-5-oxofuran-2-acetate <=> 2-Oxo-2,3-dihydrofuran-5-acetate + CO2 (R03470, EC 4.1.1.44). Catalysed by 4-carboxymuconolactone decarboxylase: DJ533_12365.
  3'-AMP <=> Adenosine. 3'-AMP + H2O <=> Adenosine + Orthophosphate (R01562, EC 3.1.3.6). Catalysed by 5'/3'-nucleotidase: surE.
  3'-UMP <=> Uridine. 3'-UMP + H2O <=> Uridine + Orthophosphate (R01877, EC 3.1.3.6). Catalysed by 5'/3'-nucleotidase: surE.
  Carbamate <=> Carbamoyl phosphate. ATP + Carbamate <=> ADP + Carbamoyl phosphate (R01395, EC 6.3.5.5). Catalysed by carbamoyl-phosphate synthase large subunit: carB; carbamoyl-phosphate synthase small subunit: carA.
  Linoleate <=> Phosphatidylcholine. Phosphatidylcholine + H2O <=> 1-Acyl-sn-glycero-3-phosphocholine + Linoleate (R07064, EC 3.1.1.4). Catalysed by phospholipase A1/A2: DJ533_11255.
  Glutaminyl-tRNA <=> L-Glutamine. ATP + L-Glutamine + tRNA(Gln) <=> AMP + Diphosphate + Glutaminyl-tRNA (R03652, EC 6.1.1.18). Catalysed by glutaminyl-tRNA synthetase: DJ533_11030.
  Phylloquinone <=> Phylloquinol. Phylloquinone + NADH + H+ <=> Phylloquinol + NAD+ (R03816, EC 1.6.5.2). Catalysed by NAD(P)H dehydrogenase (quinone): DJ533_04000; NAD(P)H dehydrogenase (quinone): wrbA, DJ533_06630, DJ533_13865.
  Glutaminyl-tRNA <=> L-Glutamyl-tRNA(Gln). Glutaminyl-tRNA + L-Glutamate + Orthophosphate + ADP <=> L-Glutamyl-tRNA(Gln) + L-Glutamine + ATP + H2O (R03905, EC 6.3.5.7). Catalysed by aspartyl-tRNA(Asn)/glutamyl-tRNA(Gln) amidotransferase subunit A: gatA (DJ533_13235); aspartyl-tRNA(Asn)/glutamyl-tRNA(Gln) amidotransferase subunit B: gatB (DJ533_13240); aspartyl-tRNA(Asn)/glutamyl-tRNA(Gln) amidotransferase subunit C: gatC (DJ533_13230).
  3'-CMP <=> Cytidine. 3'-CMP + H2O <=> Cytidine + Orthophosphate (R02370, EC 3.1.3.6). Catalysed by 5'/3'-nucleotidase: surE.
  3-Hydroxyisovaleryl-CoA <=> 3-Methylcrotonyl-CoA. 3-Hydroxyisovaleryl-CoA <=> 3-Methylcrotonyl-CoA + H2O (R04137, EC 4.2.1.17). Catalysed by enoyl-CoA hydratase: DJ533_09285; 3-hydroxyacyl-CoA dehydrogenase / enoyl-CoA hydratase / 3-hydroxybutyryl-CoA epimerase: DJ533_05770; 3-hydroxyacyl-CoA dehydrogenase / enoyl-CoA hydratase / 3-hydroxybutyryl-CoA epimerase / enoyl-CoA isomerase: fadB.
  2-Aminoethylphosphonate <=> Phosphonoacetaldehyde. 2-Aminoethylphosphonate + Pyruvate <=> Phosphonoacetaldehyde + L-Alanine (R04152, EC 2.6.1.37). Catalysed by 2-aminoethylphosphonate-pyruvate transaminase: phnW (DJ533_09625).
  (2S,3S)-3-Hydroxy-2-methylbutanoyl-CoA <=> 2-Methylacetoacetyl-CoA. (2S,3S)-3-Hydroxy-2-methylbutanoyl-CoA + NAD+ <=> 2-Methylacetoacetyl-CoA + NADH + H+ (R04203, EC 1.1.1.35). Catalysed by 3-hydroxyacyl-CoA dehydrogenase / enoyl-CoA hydratase / 3-hydroxybutyryl-CoA epimerase: DJ533_05770; 3-hydroxyacyl-CoA dehydrogenase / enoyl-CoA hydratase / 3-hydroxybutyryl-CoA epimerase / enoyl-CoA isomerase: fadB.
  (2S,3S)-3-Hydroxy-2-methylbutanoyl-CoA <=> 2-Methylbut-2-enoyl-CoA. (2S,3S)-3-Hydroxy-2-methylbutanoyl-CoA <=> 2-Methylbut-2-enoyl-CoA + H2O (R04204, EC 4.2.1.17). Catalysed by enoyl-CoA hydratase: DJ533_09285; 3-hydroxyacyl-CoA dehydrogenase / enoyl-CoA hydratase / 3-hydroxybutyryl-CoA epimerase: DJ533_05770; 3-hydroxyacyl-CoA dehydrogenase / enoyl-CoA hydratase / 3-hydroxybutyryl-CoA epimerase / enoyl-CoA isomerase: fadB.
  2-Methylbut-2-enoyl-CoA <=> (S)-2-Methylbutanoyl-CoA. (S)-2-Methylbutanoyl-CoA + Acceptor <=> 2-Methylbut-2-enoyl-CoA + Reduced acceptor (R03172, EC 1.3.8.1, 1.3.8.7). Catalysed by butyryl-CoA dehydrogenase: DJ533_09280; acyl-CoA dehydrogenase: DJ533_05330, DJ533_09810, DJ533_11110.
  4-Hydroxyphenylethanol <=> 4-Hydroxyphenylacetaldehyde. 4-Hydroxyphenylethanol + NAD+ <=> 4-Hydroxyphenylacetaldehyde + NADH + H+ (R04304, EC 1.1.1.90). Catalysed by aryl-alcohol dehydrogenase: DJ533_01710, DJ533_02065.
  O-1-Alk-1-enyl-2-acyl-sn-glycero-3-phosphoethanolamine <=> 1-Alkenyl-2-acylglycerol. O-1-Alk-1-enyl-2-acyl-sn-glycero-3-phosphoethanolamine + H2O <=> 1-Alkenyl-2-acylglycerol + Ethanolamine phosphate (R07381, EC 3.1.4.3). Catalysed by phospholipase C: DJ533_18200.
  Phenylpropanoate <=> cis-3-(Carboxy-ethyl)-3,5-cyclo-hexadiene-1,2-diol. Phenylpropanoate + Oxygen + NADH + H+ <=> cis-3-(Carboxy-ethyl)-3,5-cyclo-hexadiene-1,2-diol + NAD+ (R06782, EC 1.14.12.19). Catalysed by 3-phenylpropionate/trans-cinnamate dioxygenase ferredoxin reductase component: DJ533_16905; 3-phenylpropionate/trans-cinnamate dioxygenase subunit alpha: DJ533_16930; 3-phenylpropionate/trans-cinnamate dioxygenase subunit beta: DJ533_16925; 3-phenylpropionate/trans-cinnamate dioxygenase ferredoxin component: DJ533_16920.
  cis-3-(Carboxy-ethyl)-3,5-cyclo-hexadiene-1,2-diol <=> 3-(2,3-Dihydroxyphenyl)propanoate. cis-3-(Carboxy-ethyl)-3,5-cyclo-hexadiene-1,2-diol + NAD+ <=> 3-(2,3-Dihydroxyphenyl)propanoate + NADH + H+ (R06784, EC 1.3.1.87). Catalysed by 2,3-dihydroxy-2,3-dihydrophenylpropionate dehydrogenase: hcaB.
  5-Hydroxyindoleacetaldehyde <=> 5-Hydroxyindoleacetate. 5-Hydroxyindoleacetaldehyde + NAD+ + H2O <=> 5-Hydroxyindoleacetate + H+ + NADH (R04903, EC 1.2.1.3). Catalysed by aldehyde dehydrogenase (NAD+): DJ533_01705, DJ533_16225.
  L-Selenocystathionine <=> Selenohomocysteine. L-Selenocystathionine + H2O <=> Selenohomocysteine + Ammonia + Pyruvate (R04941, EC 4.4.1.13). Catalysed by cysteine-S-conjugate beta-lyase: DJ533_04910.
  Selenohomocysteine <=> L-Selenomethionine. Selenohomocysteine + 5-Methyltetrahydropteroyltri-L-glutamate <=> L-Selenomethionine + Tetrahydropteroyltri-L-glutamate (R09365, EC 2.1.1.13, 2.1.1.14). Catalysed by 5-methyltetrahydrofolate--homocysteine methyltransferase: metH; 5-methyltetrahydropteroyltriglutamate--homocysteine methyltransferase: DJ533_14810.
  L-Selenomethionine <=> Selenomethionyl-tRNA(Met). ATP + L-Selenomethionine + tRNA(Met) <=> AMP + Diphosphate + Selenomethionyl-tRNA(Met) (R04773, EC 6.1.1.10). Catalysed by methionyl-tRNA synthetase: metG (DJ533_06435).
  Guanosine 3'-phosphate <=> Guanosine. Guanosine 3'-phosphate + H2O <=> Guanosine + Orthophosphate (R02148, EC 3.1.3.6). Catalysed by 5'/3'-nucleotidase: surE.
  trans-3-Chloroacrylic acid <=> trans-3-Chloroallyl aldehyde. trans-3-Chloroallyl aldehyde + H2O <=> trans-3-Chloroacrylic acid + 2 H+ (R05237, EC 1.2.1.3). Catalysed by aldehyde dehydrogenase (NAD+): DJ533_01705, DJ533_16225.
  trans-3-Chloroallyl aldehyde <=> trans-3-Chloro-2-propene-1-ol. trans-3-Chloro-2-propene-1-ol + NAD+ <=> trans-3-Chloroallyl aldehyde + NADH + H+ (R05233, EC 1.1.1.1). Catalysed by S-(hydroxymethyl)glutathione dehydrogenase / alcohol dehydrogenase: DJ533_09795; alcohol dehydrogenase: DJ533_10080.
  cis-3-Chloroacrylic acid <=> cis-3-Chloroallyl aldehyde. cis-3-Chloroallyl aldehyde + H2O <=> cis-3-Chloroacrylic acid + 2 H+ (R05238, EC 1.2.1.3). Catalysed by aldehyde dehydrogenase (NAD+): DJ533_01705, DJ533_16225.
  cis-3-Chloroallyl aldehyde <=> cis-3-Chloro-2-propene-1-ol. cis-3-Chloro-2-propene-1-ol + NAD+ <=> cis-3-Chloroallyl aldehyde + NADH + H+ (R05234, EC 1.1.1.1). Catalysed by S-(hydroxymethyl)glutathione dehydrogenase / alcohol dehydrogenase: DJ533_09795; alcohol dehydrogenase: DJ533_10080.
  Chloroacetic acid <=> Chloroacetaldehyde. Chloroacetaldehyde + NAD+ + H2O <=> Chloroacetic acid + NADH + H+ (R05286, EC 1.2.1.3). Catalysed by aldehyde dehydrogenase (NAD+): DJ533_01705, DJ533_16225.
  4-Chlorocatechol <=> 5-Chloro-2-hydroxymuconic semialdehyde. 4-Chlorocatechol + Oxygen <=> 5-Chloro-2-hydroxymuconic semialdehyde (R05406, EC 1.13.11.2). Catalysed by catechol 2,3-dioxygenase: DJ533_01805.
  1-(1-Alkenyl)-sn-glycero-3-phosphoethanolamine <=> O-1-Alk-1-enyl-2-acyl-sn-glycero-3-phosphoethanolamine. O-1-Alk-1-enyl-2-acyl-sn-glycero-3-phosphoethanolamine + H2O <=> 1-(1-Alkenyl)-sn-glycero-3-phosphoethanolamine + Carboxylate (R07379, EC 3.1.1.4). Catalysed by phospholipase A1/A2: DJ533_11255.
  2-Fluorobenzoate <=> 2-Fluorocyclohexadiene-cis,cis-1,2-diol-1-carboxylate. 2-Fluorobenzoate + NADH + H+ + Oxygen <=> 2-Fluorocyclohexadiene-cis,cis-1,2-diol-1-carboxylate + NAD+ (R08100, EC 1.14.12.10). Catalysed by benzoate/toluate 1,2-dioxygenase subunit alpha: benA; benzoate/toluate 1,2-dioxygenase subunit beta: benB; benzoate/toluate 1,2-dioxygenase reductase component: DJ533_10815.
  3-Fluorobenzoate <=> 5-Fluorocyclohexadiene-cis,cis-1,2-diol-1-carboxylate. 3-Fluorobenzoate + NADH + H+ + Oxygen <=> 5-Fluorocyclohexadiene-cis,cis-1,2-diol-1-carboxylate + NAD+ (R08109, EC 1.14.12.10). Catalysed by benzoate/toluate 1,2-dioxygenase subunit alpha: benA; benzoate/toluate 1,2-dioxygenase subunit beta: benB; benzoate/toluate 1,2-dioxygenase reductase component: DJ533_10815.
  5-Fluorocyclohexadiene-cis,cis-1,2-diol-1-carboxylate <=> 4-Fluorocatechol. 5-Fluorocyclohexadiene-cis,cis-1,2-diol-1-carboxylate + NAD+ <=> 4-Fluorocatechol + NADH + CO2 + H+ (R08112, EC 1.3.1.25). Catalysed by dihydroxycyclohexadiene carboxylate dehydrogenase: DJ533_10820.
  4-Fluorocatechol <=> 3-Fluoro-cis,cis-muconate. 4-Fluorocatechol + Oxygen <=> 3-Fluoro-cis,cis-muconate (R08115, EC 1.13.11.1). Catalysed by catechol 1,2-dioxygenase: catA.
  3-Fluoro-cis,cis-muconate <=> 4-Fluoromuconolactone (R08116, EC 5.5.1.1). Catalysed by muconate cycloisomerase: DJ533_11830.
  4-Fluorobenzoate <=> 4-Fluorocyclohexadiene-cis,cis-1,2-diol-1-carboxylate. 4-Fluorobenzoate + NADH + H+ + Oxygen <=> 4-Fluorocyclohexadiene-cis,cis-1,2-diol-1-carboxylate + NAD+ (R08110, EC 1.14.12.10). Catalysed by benzoate/toluate 1,2-dioxygenase subunit alpha: benA; benzoate/toluate 1,2-dioxygenase subunit beta: benB; benzoate/toluate 1,2-dioxygenase reductase component: DJ533_10815.
  4-Fluorocyclohexadiene-cis,cis-1,2-diol-1-carboxylate <=> 4-Fluorocatechol. 4-Fluorocyclohexadiene-cis,cis-1,2-diol-1-carboxylate + NAD+ <=> 4-Fluorocatechol + NADH + CO2 + H+ (R08113, EC 1.3.1.25). Catalysed by dihydroxycyclohexadiene carboxylate dehydrogenase: DJ533_10820.
  FADH2 <=> FAD. FADH2 + NAD+ <=> FAD + NADH + H+ (R09748, EC 1.5.1.36). Catalysed by 4-hydroxyphenylacetate 3-hydroxylase, reductase component: DJ533_11610.
  Reduced riboflavin <=> Riboflavin. Reduced riboflavin + NAD+ <=> Riboflavin + NADH + H+ (R09750, EC 1.5.1.36). Catalysed by 4-hydroxyphenylacetate 3-hydroxylase, reductase component: DJ533_11610.
  (S)-2-Aminobutanoate <=> 2-Oxobutanoate. (S)-2-Aminobutanoate + 2-Oxoglutarate <=> 2-Oxobutanoate + L-Glutamate (R10991, EC 2.6.1.42). Catalysed by branched-chain amino acid aminotransferase: DJ533_05570.
  (S)-2-Aminobutanoate <=> gamma-L-Glutamyl-L-2-aminobutyrate. ATP + L-Glutamate + (S)-2-Aminobutanoate <=> ADP + Orthophosphate + gamma-L-Glutamyl-L-2-aminobutyrate (R10993, EC 6.3.2.2). Catalysed by glutamate---cysteine ligase: DJ533_17815.
  gamma-L-Glutamyl-L-2-aminobutyrate <=> Ophthalmate. ATP + gamma-L-Glutamyl-L-2-aminobutyrate + Glycine <=> ADP + Orthophosphate + Ophthalmate (R10994, EC 6.3.2.3). Catalysed by glutathione synthase: gshB.
  H. pylori KDO2-lipid IVA <=> Stearoyl-KDO2-lipid IVA. Octadecanoyl-[acyl-carrier protein] + H. pylori KDO2-lipid IVA <=> Stearoyl-KDO2-lipid IVA + Acyl-carrier protein (R12193, EC 2.3.1.-). Catalysed by Kdo2-lipid IVA lauroyltransferase/acyltransferase: DJ533_07540, DJ533_16705.
  2-Aminoethylphosphonate <=> Phosphonoacetaldehyde. 2-Aminoethylphosphonate + Oxygen + H2O <=> Phosphonoacetaldehyde + Ammonia + Hydrogen peroxide (R13389, EC 1.5.3.27). Catalysed by 2-(methylaminoethyl)phosphonate oxidase: DJ533_09620.
  Acyl-[acyl-carrier protein] + Malonyl-[acyl-carrier protein] <=> 3-Oxoacyl-[acyl-carrier protein] + CO2 + Acyl-carrier protein (R02768, EC 2.3.1.179, 2.3.1.41). Catalysed by 3-oxoacyl-[acyl-carrier-protein] synthase I: DJ533_15370, DJ533_15475; 3-oxoacyl-[acyl-carrier-protein] synthase II: DJ533_15460.

Other genes on the map:
  cydX (DJ533_11305): cytochrome bd-I oxidase subunit CydX [K00424; EC 7.1.1.7]
  DJ533_06195: acyl-CoA desaturase [K00507; EC 1.14.19.1]
  atpB (DJ533_03545): F0F1 ATP synthase subunit A [K02108]
  DJ533_03555: F0F1 ATP synthase subunit B [K02109]
  atpE (DJ533_03550): F0F1 ATP synthase subunit C [K02110]
  atpA (DJ533_03565): F0F1 ATP synthase subunit alpha [K02111; EC 7.1.2.2, 7.2.2.1]
  atpD (DJ533_03575): F0F1 ATP synthase subunit beta [K02112; EC 7.1.2.2, 7.2.2.1]
  DJ533_03560: F0F1 ATP synthase subunit delta [K02113]
  DJ533_03580: F0F1 ATP synthase subunit epsilon [K02114]
  atpG (DJ533_03570): F0F1 ATP synthase subunit gamma [K02115]
  cyoC (DJ533_07615): cytochrome o ubiquinol oxidase subunit III [K02299]
  cyoD (DJ533_07610): cytochrome o ubiquinol oxidase subunit IV [K02300]
  ftsI (DJ533_17560): penicillin-binding protein PBP3 [K03587; EC 3.4.16.4]
  mtgA (DJ533_13655): monofunctional biosynthetic peptidoglycan transglycosylase [K03814; EC 2.4.99.28]
  DJ533_13110: NAD(P)/FAD-dependent oxidoreductase [K03885; EC 1.6.5.9]
  mrcB (DJ533_08310): penicillin-binding protein 1B [K05365; EC 2.4.99.28, 3.4.16.4]
  ponA (DJ533_03770): penicillin-binding protein PBP1a [K05366; EC 2.4.99.28, 3.4.16.4]
  mrdA (DJ533_14630): penicillin-binding protein 2 [K05515; EC 3.4.16.4]
  dacC (DJ533_06925): D-alanyl-D-alanine carboxypeptidase PBP5/6 [K07258; EC 3.4.16.4]
  DJ533_13105: D-alanyl-D-alanine carboxypeptidase [K07258; EC 3.4.16.4]
  DJ533_07755: acyl-CoA desaturase [K22769; EC 1.14.19.-]
  DJ533_18215: acyl-CoA desaturase [K22769; EC 1.14.19.-]
  DJ533_07750: ferredoxin reductase [K22770]
  DJ533_18220: iron-sulfur cluster-binding domain-containing protein [K22770]
  DJ533_05165: fumarylacetoacetate hydrolase family protein [K29029; EC 5.3.2.2]

Modules complete in this genome:
  Lysine biosynthesis, DAP dehydrogenase pathway, aspartate => lysine (M00526)
  Valine/isoleucine biosynthesis, pyruvate => valine / 2-oxobutanoate => isoleucine (M00019)
  Serine biosynthesis, glycerate-3P => serine (M00020)
  Cysteine biosynthesis, serine => cysteine (M00021)
  Shikimate pathway, phosphoenolpyruvate + erythrose-4P => chorismate (M00022)
  Tryptophan biosynthesis, chorismate => tryptophan (M00023)
  Phenylalanine biosynthesis, chorismate => phenylpyruvate => phenylalanine (M00024)
  Tetrahydrofolate biosynthesis, GTP => THF (M00126)
  Histidine biosynthesis, PRPP => histidine (M00026)
  Ornithine biosynthesis, glutamate => ornithine (M00028)
  De novo purine biosynthesis, PRPP + glutamine => IMP (M00048)
  Adenine ribonucleotide biosynthesis, IMP => ADP,ATP (M00049)
  Guanine ribonucleotide biosynthesis, IMP => GDP,GTP (M00050)
  Pyrimidine ribonucleotide biosynthesis, UMP => UDP/UTP,CDP/CTP (M00052)
  Deoxyribonucleotide biosynthesis, ADP/GDP/CDP/UDP => dATP/dGTP/dCTP/dUTP (M00053)
  Tyrosine biosynthesis, chorismate => arogenate => tyrosine (M00040)
  beta-Oxidation, acyl-CoA synthesis (M00086)
  CMP-KDO biosynthesis, ribulose-5P => CMP-KDO (M00063)
  Cytochrome bd ubiquinol oxidase (M00153)
  NADH:quinone oxidoreductase, prokaryotes (M00144)
  Succinate dehydrogenase, prokaryotes (M00149)
  Citrate cycle, first carbon oxidation, oxaloacetate => 2-oxoglutarate (M00010)
  Citrate cycle, second carbon oxidation, 2-oxoglutarate => oxaloacetate (M00011)
  Glyoxylate cycle (M00012)
  Gluconeogenesis, oxaloacetate => fructose-6P (M00003)
  PRPP biosynthesis, ribose-5P => PRPP (M00005)
  Glutathione biosynthesis, glutamate => glutathione (M00118)
  Pentose phosphate pathway, non-oxidative phase, fructose-6P => ribose-5P (M00007)
  Citrate cycle (TCA cycle, Krebs cycle) (M00009)
  Proline biosynthesis, glutamate => proline (M00015)
  Lysine biosynthesis, succinyl-DAP pathway, aspartate => lysine (M00016)
  Threonine biosynthesis, aspartate => homoserine => threonine (M00018)
  Coenzyme A biosynthesis, pantothenate => CoA (M00120)
  Heme biosynthesis, plants and bacteria, glutamate => heme (M00121)
  Biotin biosynthesis, pimeloyl-ACP/CoA => biotin (M00123)
  Benzene degradation, benzene => catechol (M00548)
  Cytochrome o ubiquinol oxidase (M00417)
  Benzoate degradation, benzoate => catechol / methylbenzoate => methylcatechol (M00551)
  Anthranilate degradation, anthranilate => catechol (M00637)
  Catechol ortho-cleavage, catechol => 3-oxoadipate (M00568)
  Isoleucine biosynthesis, threonine => 2-oxobutanoate => isoleucine (M00570)
  Pimeloyl-ACP biosynthesis, BioC-BioH pathway, malonyl-ACP => pimeloyl-ACP (M00572)
  Catechol meta-cleavage, catechol => acetyl-CoA / 4-methylcatechol => propanoyl-CoA (M00569)
  F-type ATPase, prokaryotes and chloroplasts (M00157)
  Phosphate acetyltransferase-acetate kinase pathway, acetyl-CoA => acetate (M00579)
  Leucine biosynthesis, 2-oxoisovalerate => 2-oxoisocaproate (M00432)
  Fatty acid biosynthesis, elongation (M00083)
  CAM (Crassulacean acid metabolism), dark (M00168)
  Pyruvate oxidation, pyruvate => acetyl-CoA (M00307)
  beta-Oxidation (M00087)
  Phosphatidylethanolamine (PE) biosynthesis, PA => PS => PE (M00093)
  Arginine biosynthesis, ornithine => arginine (M00844)
  Siroheme biosynthesis, glutamyl-tRNA => siroheme (M00846)
  Lipoic acid biosynthesis, plants and bacteria, octanoyl-ACP => dihydrolipoyl-E2/H (M00881)
  Pyrimidine deoxyribonucleotide biosynthesis, UDP => dTTP (M00938)
  UDP-GlcNAc biosynthesis, prokaryotes, Fru-6P => UDP-GlcNAc (M00909)
  Thiamine salvage pathway, HMP/HET => TMP (M00899)
  UDP-MurNAc biosynthesis, Fru-6P => UDP-MurNAc (M00995)
  PreQ1 biosynthesis, GTP => 7-Aminomethyl-7-deazaguanine (M00988)
  UDP-MurNAc biosynthesis, anhMurNAc => UDP-MurNAc (M00996)
  Methylcitrate cycle (M00982)

Related pathways:
  Glycolysis / Gluconeogenesis; Citrate cycle (TCA cycle); Pentose phosphate pathway; Pentose and glucuronate interconversions; Fructose and mannose metabolism; Galactose metabolism; Ascorbate and aldarate metabolism; Fatty acid biosynthesis; Fatty acid degradation; Cutin, suberine and wax biosynthesis; Ubiquinone and other terpenoid-quinone biosynthesis; Oxidative phosphorylation; Arginine biosynthesis; Purine metabolism; Pyrimidine metabolism; Alanine, aspartate and glutamate metabolism; Glycine, serine and threonine metabolism; Monobactam biosynthesis; Cysteine and methionine metabolism; Valine, leucine and isoleucine degradation; Valine, leucine and isoleucine biosynthesis; Lysine biosynthesis; Lysine degradation; Arginine and proline metabolism; Carbapenem biosynthesis; Histidine metabolism; Tyrosine metabolism; Phenylalanine metabolism; Chlorocyclohexane and chlorobenzene degradation; Benzoate degradation; Fluorobenzoate degradation; Tryptophan metabolism; Phenylalanine, tyrosine and tryptophan biosynthesis; Novobiocin biosynthesis; beta-Alanine metabolism; Taurine and hypotaurine metabolism; Phosphonate and phosphinate metabolism; Selenocompound metabolism; Cyanoamino acid metabolism; D-Amino acid metabolism; Glutathione metabolism; Starch and sucrose metabolism; Amino sugar and nucleotide sugar metabolism; Streptomycin biosynthesis; Lipopolysaccharide biosynthesis; Biosynthesis of various nucleotide sugars; Exopolysaccharide biosynthesis; Peptidoglycan biosynthesis; Teichoic acid biosynthesis; Glycerolipid metabolism; Inositol phosphate metabolism; Glycerophospholipid metabolism; Ether lipid metabolism; alpha-Linolenic acid metabolism; Pyruvate metabolism; Dioxin degradation; Xylene degradation; Toluene degradation; Polycyclic aromatic hydrocarbon degradation; Chloroalkane and chloroalkene degradation; Naphthalene degradation; Aminobenzoate degradation; Glyoxylate and dicarboxylate metabolism; Nitrotoluene degradation; Propanoate metabolism; Styrene degradation; Butanoate metabolism; C5-Branched dibasic acid metabolism; One carbon pool by folate; Methane metabolism; Carbon fixation by Calvin cycle; Other carbon fixation pathways; Thiamine metabolism; Riboflavin metabolism; Vitamin B6 metabolism; Nicotinate and nicotinamide metabolism; Pantothenate and CoA biosynthesis; Biotin metabolism; Lipoic acid metabolism; Folate biosynthesis; Atrazine degradation; Porphyrin metabolism; Terpenoid backbone biosynthesis; Pinene, camphor and geraniol degradation; Nitrogen metabolism; Sulfur metabolism; Caprolactam degradation; Biosynthesis of various siderophores; Steroid degradation; Biosynthesis of various plant secondary metabolites; Biosynthesis of unsaturated fatty acids
